MegaModel for ASV00362;seqs=60408;samples=206 from 1 members (ModelSEED/MicrobiomeNotebooks): Citric Acid Cycle
Organism: an organism or community that the file does not name
8 reactions and 8 genes.
The model file names no subsystems; reactions are grouped by the subsystem or pathway that their identifiers have in BiGG, VMH, KEGG or MetaCyc, so a group may be only a fragment of its pathway.

reaction | equation | compartment | EC | gene rule | PMID
aconitase (half-reaction A, Citrate hydro-lyase) | Citrate <-> cis-Aconitate + H2O | cytosol | 4.2.1.3 | unknown gene and Guyana_massiliensis_LF_3.RAST.CDS.1175 | -
aconitase (half-reaction B, Isocitrate hydro-lyase) | cis-Aconitate + H2O <-> Isocitrate | cytosol | 4.2.1.3 | unknown gene and Guyana_massiliensis_LF_3.RAST.CDS.1175 | -
Oxaloacetate synthase, reversible | Citrate + CoA + H+ <-> Acetyl-CoA + H2O + Oxaloacetate | cytosol | 2.3.3.1, 2.3.3.3, 4.1.3.7 | Guyana_massiliensis_LF_3.RAST.CDS.1436 | -
phosphoenolpyruvate carboxykinase | ATP + Oxaloacetate <-> ADP + CO2 + Phosphoenolpyruvate | cytosol | 4.1.1.49 | Guyana_massiliensis_LF_3.RAST.CDS.1780 or Guyana_massiliensis_LF_3.RAST.CDS.1080 | -
fumarate reductase | Fumarate + Menaquinol 8 -> Succinate + Menaquinone 8 | cytosol | 1.3.99.1 | Guyana_massiliensis_LF_3.RAST.CDS.255 or (Guyana_massiliensis_LF_3.RAST.CDS.254 and Guyana_massiliensis_LF_3.RAST.CDS.255) | -
succinate dehydrogenase | FAD + Succinate <-> FADH2 + Fumarate | cytosol | 1.3.5.2 | Guyana_massiliensis_LF_3.RAST.CDS.255 and Guyana_massiliensis_LF_3.RAST.CDS.254 and unknown gene | -
fumarate reductase | 2-Demethylmenaquinol 8 + Fumarate -> 2-Demethylmenaquinone 8 + Succinate | cytosol | 1.3.99.1 | Guyana_massiliensis_LF_3.RAST.CDS.255 or (Guyana_massiliensis_LF_3.RAST.CDS.254 and Guyana_massiliensis_LF_3.RAST.CDS.255) | -
Fumarase | Fumarate + H2O <-> L-malate | cytosol | 4.2.1.2 | Guyana_massiliensis_LF_3.RAST.CDS.1218 or Guyana_massiliensis_LF_3.RAST.CDS.1217 | -